One subsystem of 100_or_mb1_mdr_rdr_dp_mb2_lib_bz_fix (JorgeAEP/JorgeEspejel_MasterThesis), a genome-scale metabolic model of an organism or community that the file does not name: 38 reactions and 32 genes.
The model file names no subsystems; reactions are grouped by the subsystem or pathway that their identifiers have in BiGG, VMH, KEGG or MetaCyc, so a group may be only a fragment of its pathway.

reaction | equation | compartment | EC | gene rule | PMID
3-hydroxyacyl-[acyl-carrier-protein] dehydratase (n-C14:0) | (R)-3-Hydroxytetradecanoyl-[acyl-carrier protein] -> H2O + Trans-Tetradec-2-enoyl-[acyl-carrier protein] | cytosol | 2.3.1.-, 2.3.1.85, 2.3.1.86, 4.2.1.59, 4.2.1.61 | DNMBOK_00585 or DNMBOK_00604 | -
Enoyl-[acyl-carrier-protein] reductase (NADH) (n-C14:0) | H+ + NADH + Trans-Tetradec-2-enoyl-[acyl-carrier protein] -> Myristoyl-ACP (n-C14:0ACP) + NAD+ | cytosol | 2.3.1.- | DNMBOK_02055 | -
Fatty-acyl-ACP hydrolase | H2O + Myristoyl-ACP (n-C14:0ACP) -> Acyl carrier protein + H+ + Tetradecanoate (n-C14:0) | cytosol | 3.1.2.14 | DNMBOK_03867 | -
Acyl-[acyl-carrier-protein] synthetase (n-C14:0) | Acyl carrier protein + ATP + Tetradecanoate (n-C14:0) -> AMP + Myristoyl-ACP (n-C14:0ACP) + Diphosphate | cytosol | 6.2.1.20 | DNMBOK_00653 | -
Acyl-[acyl-carrier-protein] synthetase  (n-C16:0) | Acyl carrier protein + ATP + Hexadecanoate (n-C16:0) -> AMP + Palmitoyl-ACP (n-C16:0ACP) + Diphosphate | cytosol | 6.2.1.20 | DNMBOK_00653 | -
Fatty-acyl-ACP hydrolase | H2O + Palmitoyl-ACP (n-C16:0ACP) -> Acyl carrier protein + H+ + Hexadecanoate (n-C16:0) | cytosol | 3.1.2.14 | DNMBOK_03867 | -
Acyl-[acyl-carrier-protein] synthetase  (n-C18:1) | Acyl carrier protein + ATP + Octadecenoate (n-C18:1) -> AMP + Cis-octadec-11-enoyl-[acyl-carrier protein] (n-C18:1) + Diphosphate | cytosol | - | DNMBOK_00653 | -
Acyl-[acyl-carrier-protein] synthetase  (n-C10:0) | Acyl carrier protein + ATP + Decanoate (n-C10:0) -> AMP + Decanoyl-ACP (n-C10:0ACP) + Diphosphate | cytosol | 6.2.1.20 | DNMBOK_00653 | -
Fatty-acyl-ACP hydrolase | Decanoyl-ACP (n-C10:0ACP) + H2O -> Acyl carrier protein + Decanoate (n-C10:0) + H+ | cytosol | 3.1.2.21 | DNMBOK_03867 | -
3-oxoacyl-[acyl-carrier-protein] reductase (n-C4:0) | Acetoacetyl-ACP + H+ + NADPH <-> (3R)-3-Hydroxyacyl-[acyl-carrier protein] + NADP+ | cytosol | 1.1.1.100 | DNMBOK_00610 or DNMBOK_01627 or DNMBOK_02647 or DNMBOK_04543 | -
3-hydroxyacyl-[acyl-carrier-protein] dehydratase (n-C4:0) | (3R)-3-Hydroxyacyl-[acyl-carrier protein] -> But-2-enoyl-[acyl-carrier protein] + H2O | cytosol | 4.2.1.58 | DNMBOK_00585 or DNMBOK_00604 | -
D-alanine-D-alanine ligase (reversible) | 2 D-Alanine + ATP <-> ADP + D-Alanyl-D-alanine + H+ + Phosphate | cytosol | 6.3.2.4 | DNMBOK_02294 | -
UDP-N-acetylmuramoyl-L-alanyl-D-glutamyl-meso-2,6-diaminopimeloyl-D-alanyl-D-alanine synthetase | D-Alanyl-D-alanine + ATP + UDP-N-acetylmuramoyl-L-alanyl-D-gamma-glutamyl-meso-2,6-diaminopimelate -> ADP + H+ + Phosphate + UDP-N-acetylmuramoyl-L-alanyl-D-glutamyl-meso-2,6-diaminopimeloyl-D-alanyl-D-alanine | cytosol | 6.3.2.10 | DNMBOK_01081 | -
Phospho-N-acetylmuramoyl-pentapeptide-transferase (meso-2,6-diaminopimelate) | Undecaprenyl phosphate + UDP-N-acetylmuramoyl-L-alanyl-D-glutamyl-meso-2,6-diaminopimeloyl-D-alanyl-D-alanine -> Undecaprenyl-diphospho-N-acetylmuramoyl-L-alanyl-D-glutamyl-meso-2,6-diaminopimeloyl-D-alanyl-D-alanine + UMP | cytosol | 2.7.8.13 | DNMBOK_01345 | -
UDP-N-acetylglucosamine-N-acetylmuramyl-(pentapeptide)pyrophosphoryl-undecaprenol N-acetylglucosamine transferase | UDP-N-acetyl-D-glucosamine + Undecaprenyl-diphospho-N-acetylmuramoyl-L-alanyl-D-glutamyl-meso-2,6-diaminopimeloyl-D-alanyl-D-alanine -> H+ + Undecaprenyl-diphospho-N-acetylmuramoyl-(N-acetylglucosamine)-L-ala-D-glu-meso-2,6-diaminopimeloyl-D-ala-D-ala + UDP | cytosol | 2.4.1.227 | DNMBOK_00078 or DNMBOK_01348 | -
Fatty-acid-CoA thioesterase (tetradecanoate) | H2O + Tetradecanoyl-CoA (n-C14:0CoA) -> CoA + H+ + Tetradecanoate (n-C14:0) | cytosol | 3.1.2.2 | DNMBOK_00496 | -
Fatty-acid-CoA thioesterase (hexadecanoate) | H2O + Palmitoyl-CoA (n-C16:0CoA) -> CoA + H+ + Hexadecanoate (n-C16:0) | cytosol | 3.1.2.2, 3.1.2.22 | DNMBOK_00496 | -
Fatty-acid-CoA thioesterase (hexanoate) | H2O + Hexanoyl-CoA (n-C6:0CoA) -> CoA + H+ + Hexanoate (n-C6:0) | cytosol | - | - | -
Fatty-acid-CoA ligase (tetradecenoate transport via vectoral Co-A coupling) | ATP [cytosol] + CoA [cytosol] + H+ [periplasm] + Tetradecenoate (n-C14:1) [periplasm] -> AMP [cytosol] + H+ [cytosol] + Diphosphate [cytosol] + Tetradecenoyl-CoA (n-C14:1CoA) [cytosol] | several | - | - | -
Fatty-acid-CoA thioesterase (tetradecenoate) | H2O + Tetradecenoyl-CoA (n-C14:1CoA) -> CoA + H+ + Tetradecenoate (n-C14:1) | cytosol | - | - | -
Fatty-acid-CoA ligase (hexadecenoate transport via vectoral Co-A coupling) | ATP [cytosol] + CoA [cytosol] + H+ [periplasm] + Hexadecenoate (n-C16:1) [periplasm] -> AMP [cytosol] + H+ [cytosol] + Hexadecenoyl-CoA (n-C16:1CoA) [cytosol] + Diphosphate [cytosol] | several | - | - | -
Fatty-acid-CoA thioesterase (hexadecenoate) | H2O + Hexadecenoyl-CoA (n-C16:1CoA) -> CoA + H+ + Hexadecenoate (n-C16:1) | cytosol | - | DNMBOK_00496 | -
Fatty-acid-CoA ligase (octadecanoate transport via vectoral Co-A coupling) | ATP [cytosol] + CoA [cytosol] + H+ [periplasm] + Octadecanoate (n-C18:0) [periplasm] -> AMP [cytosol] + H+ [cytosol] + Diphosphate [cytosol] + Stearoyl-CoA (n-C18:0CoA) [cytosol] | several | - | - | -
Glucosamine-1-phosphate N-acetyltransferase | Acetyl-CoA + D-Glucosamine 1-phosphate -> N-Acetyl-D-glucosamine 1-phosphate + CoA + H+ | cytosol | 2.3.1.157, 2.3.1.4 | DNMBOK_00570 or DNMBOK_01644 or DNMBOK_04695 | -
UDP-N-acetylglucosamine diphosphorylase | N-Acetyl-D-glucosamine 1-phosphate + H+ + UTP -> Diphosphate + UDP-N-acetyl-D-glucosamine | cytosol | 2.7.7.23 | DNMBOK_00570 or DNMBOK_01644 or DNMBOK_04695 | -
UDP-N-acetylglucosamine 1-carboxyvinyltransferase | Phosphoenolpyruvate + UDP-N-acetyl-D-glucosamine -> Phosphate + UDP-N-acetyl-3-O-(1-carboxyvinyl)-D-glucosamine | cytosol | 2.5.1.7 | DNMBOK_04718 | -
UDP-N-acetylenolpyruvoylglucosamine reductase | H+ + NADPH + UDP-N-acetyl-3-O-(1-carboxyvinyl)-D-glucosamine -> NADP+ + UDP-N-acetylmuramate | cytosol | 1.3.1.98 | DNMBOK_04863 | -
UDP-N-acetylmuramoyl-L-alanine synthetase | L-Alanine + ATP + UDP-N-acetylmuramate -> ADP + H+ + Phosphate + UDP-N-acetylmuramoyl-L-alanine | cytosol | 6.3.2.8 | DNMBOK_01349 or DNMBOK_05055 | -
UDP-N-acetylmuramoyl-L-alanyl-D-glutamate synthetase | ATP + D-Glutamate + UDP-N-acetylmuramoyl-L-alanine -> ADP + H+ + Phosphate + UDP-N-acetylmuramoyl-L-alanyl-D-glutamate | cytosol | 6.3.2.9 | DNMBOK_01346 | -
UDP-N-acetylmuramoyl-L-alanyl-D-glutamyl-meso-2,6-diaminopimelate synthetase | Meso-2,6-Diaminoheptanedioate + ATP + UDP-N-acetylmuramoyl-L-alanyl-D-glutamate -> ADP + H+ + Phosphate + UDP-N-acetylmuramoyl-L-alanyl-D-gamma-glutamyl-meso-2,6-diaminopimelate | cytosol | 6.3.2.13 | DNMBOK_01344 | -
UTP-glucose-1-phosphate uridylyltransferase (irreversible) | D-Glucose 1-phosphate + H+ + UTP -> Diphosphate + UDPglucose | cytosol | 2.7.7.64, 2.7.7.9 | DNMBOK_00570 | -
Glutamine-fructose-6-phosphate transaminase | D-Fructose 6-phosphate + L-Glutamine -> D-Glucosamine 6-phosphate + L-Glutamate | cytosol | 2.6.1.16 | DNMBOK_00337 | -
Phosphoglucosamine mutase | D-Glucosamine 1-phosphate <-> D-Glucosamine 6-phosphate | cytosol | 5.4.2.10 | - | -
Glutamate racemase | D-Glutamate <-> L-Glutamate | cytosol | 5.1.1.3 | DNMBOK_01220 | -
Myo-inositol 1-phosphatase | H2O + 1D-myo-Inositol 1-phosphate -> Myo-Inositol + Phosphate | cytosol | 3.1.3.25 | DNMBOK_03807 | -
Undecaprenyl-diphosphatase | H2O + Undecaprenyl diphosphate -> H+ + Phosphate + Undecaprenyl phosphate | cytosol | - | DNMBOK_00106 or DNMBOK_02924 | -
GDP-mannose phyrophosphatase | GDP-D-mannose + H2O -> GMP + 2 H+ + D-Mannose 1-phosphate | cytosol | 3.6.1.-, 3.6.1.21 | DNMBOK_01873 | -
Mannose-1-phosphate guanylyltransferase (GDP) | GDP + H+ + D-Mannose 1-phosphate -> GDP-D-mannose + Phosphate | cytosol | 2.7.7.22 | DNMBOK_04011 or DNMBOK_04996 | -

Subsystem: Cell Envelope Biosynthesis